Tyrosine, Tryptophan, and Phenylalanine Metabolism in an organism or community that the file does not name
Subsystem of B_fragilis_HM_709 (behzadk/ParaGEM), a genome-scale metabolic model of an organism or community that the file does not name. It holds 23 reactions and 25 genes.
The model file names no subsystems; reactions are grouped by the subsystem or pathway that their identifiers have in BiGG, VMH, KEGG or MetaCyc, so a group may be only a fragment of its pathway.

- D-Erythrose 4-phosphate + H2O + Phosphoenolpyruvate → 2-Dehydro-3-deoxy-D-arabino-heptonate 7-phosphate + Phosphate in the cytosol. 3-deoxy-D-arabino-heptulosonate 7-phosphate synthetase (EC 2.5.1.54), encoded by EIK37329_1.
- 2-Dehydro-3-deoxy-D-arabino-heptonate 7-phosphate → 3-Dehydroquinate + Phosphate in the cytosol. 3-dehydroquinate synthase (EC 4.2.3.4), encoded by EIK38648_1 or EIK39094_1.
- 3-Dehydroquinate → 3-Dehydroshikimate + H2O in the cytosol. 3-dehydroquinate dehydratase, irreversible (EC 4.2.1.10), encoded by EIK37892_1.
- 3-Dehydroshikimate + H+ + Nicotinamide adenine dinucleotide phosphate - reduced ⇌ Nicotinamide adenine dinucleotide phosphate + Shikimate in the cytosol. Shikimate dehydrogenase (EC 1.1.1.282), encoded by EIK38470_1.
- ATP + Shikimate → ADP + H+ + Shikimate 5-phosphate in the cytosol. Shikimate kinase (EC 2.7.1.71), encoded by EIK39094_1.
- Phosphoenolpyruvate + Shikimate 5-phosphate ⇌ 5-O-(1-Carboxyvinyl)-3-phosphoshikimate + Phosphate in the cytosol. 3-phosphoshikimate 1-carboxyvinyltransferase (EC 2.5.1.19), encoded by EIK38654_1.
- 5-O-(1-Carboxyvinyl)-3-phosphoshikimate → Chorismate + Phosphate in the cytosol. Chorismate synthase (EC 4.2.3.5), encoded by EIK37143_1.
- Chorismate + L-Glutamine → Anthranilate + L-Glutamate + H+ + Pyruvate in the cytosol. Anthranilate synthase (EC 4.1.3.27), encoded by EIK40448_1 or EIK40449_1 or (EIK39847_1 and EIK40448_1).
- Anthranilate + 5-Phospho-alpha-D-ribose 1-diphosphate → Diphosphate + N-(5-Phospho-D-ribosyl)anthranilate in the cytosol. Anthranilate phosphoribosyltransferase (EC 2.4.2.18), encoded by EIK40447_1 or EIK40448_1 or EIK40449_1.
- N-(5-Phospho-D-ribosyl)anthranilate → 1-(2-Carboxyphenylamino)-1-deoxy-D-ribulose 5-phosphate in the cytosol. Phosphoribosylanthranilate isomerase (irreversible) (EC 5.3.1.24), encoded by EIK40445_1.
- 1-(2-Carboxyphenylamino)-1-deoxy-D-ribulose 5-phosphate + H+ → C'-(3-Indolyl)-glycerol 3-phosphate + CO2 + H2O in the cytosol. Indole-3-glycerol-phosphate synthase (EC 4.1.1.48), encoded by EIK40446_1.
- C'-(3-Indolyl)-glycerol 3-phosphate + L-Serine → Glyceraldehyde 3-phosphate + H2O + L-Tryptophan in the cytosol. Tryptophan synthase (indoleglycerol phosphate) (EC 4.2.1.20), encoded by EIK40444_1 or (EIK39258_1 and EIK40444_1) or (EIK40444_1 and EIK40450_1).
- C'-(3-Indolyl)-glycerol 3-phosphate → Glyceraldehyde 3-phosphate + Indole in the cytosol. Tryptophan synthase (indoleglycerol phosphate) (EC 4.2.1.20), encoded by EIK40444_1.
- Indole + L-Serine → H2O + L-Tryptophan in the cytosol. Tryptophan synthase (indole) (EC 4.2.1.20), encoded by EIK39258_1 or EIK40450_1.
- 2-Oxoglutarate + L-Phenylalanine ⇌ L-Glutamate + Phenylpyruvate in the cytosol. Phenylalanine transaminase (EC 2.6.1.9), encoded by EIK37328_1 or EIK38780_1 or EIK40458_1.
- 2-Oxoglutarate + L-Tyrosine ⇌ 3-(4-Hydroxyphenyl)pyruvate + L-Glutamate in the cytosol. Tyrosine transaminase (EC 2.6.1.1, 2.6.1.5, 2.6.1.57), encoded by EIK37328_1 or EIK38780_1 or EIK40458_1.
- 3-(4-Hydroxyphenyl)pyruvate + Coenzyme A + Ferredoxin (oxidized form 4:2) ⇌ CO2 + H+ + 4 Hydroxyphenylacetyl CoA C29H42N7O18P3S + Ferredoxin (reduced form 4:2) in the cytosol. Indolepyruvate ferredoxin oxidoreductase (hydroxyphenylpyvurate), encoded by EIK39618_1 and EIK39619_1 and EIK39621_1 and EIK39622_1.
- Coenzyme A + Phenylpyruvate + Ferredoxin (oxidized form 4:2) ⇌ CO2 + H+ + Phenylacetyl-CoA + Ferredoxin (reduced form 4:2) in the cytosol. Indolepyruvate ferredoxin oxidoreductase (phenylpyvurate), encoded by EIK39618_1 and EIK39619_1 and EIK39621_1 and EIK39622_1.
- Coenzyme A + Indolepyruvate + Ferredoxin (oxidized form 4:2) ⇌ CO2 + H+ + Ferredoxin (reduced form 4:2) + S-2-(indol-3-yl)acetyl-CoA in the cytosol. Indolepyruvate ferredoxin oxidoreductase, encoded by EIK39618_1 and EIK39619_1 and EIK39621_1 and EIK39622_1.
- Chorismate → Prephenate in the cytosol. Chorismate mutase (EC 5.4.99.5), encoded by EIK37327_1 or EIK37329_1 or EIK37330_1.
- Nicotinamide adenine dinucleotide + Prephenate → 3-(4-Hydroxyphenyl)pyruvate + CO2 + Nicotinamide adenine dinucleotide - reduced in the cytosol. Prephenate dehydrogenase (EC 1.3.1.12), encoded by EIK37330_1.
- H+ + Prephenate → CO2 + H2O + Phenylpyruvate in the cytosol. Prephenate dehydratase (EC 4.2.1.91), encoded by EIK37327_1.
- H+ + Indolepyruvate ⇌ CO2 + Indole 3 acetaldehyde in the cytosol. Indole 3 pyruvate decarboxylase (EC 4.1.1.74), no gene assigned.

Genes: EIK40447_1, EIK40448_1, EIK40449_1, EIK39847_1, EIK37327_1, EIK37329_1, EIK37330_1, EIK37143_1, EIK38648_1, EIK39094_1, EIK37892_1, EIK40446_1, EIK39618_1, EIK39619_1, EIK39621_1, EIK39622_1, EIK37328_1, EIK38780_1, EIK40458_1, EIK40445_1, EIK38654_1, EIK38470_1, EIK40444_1, EIK39258_1, EIK40450_1